Organism: Rattus norvegicus
Category: Metabolic

Description:
A triglyceride (TG, triacylglycerol, TAG, or triacylglyceride) is an ester derived from glycerol and three fatty acids. Triglycerides are the main constituents of body fat in humans and other animals, as well as vegetable fat. They are also present in the blood to enable the bidirectional transference of adipose fat and blood glucose from the liver, and are a major component of human skin oils (Wikipedia). De novo biosynthesis of triglycerides is also known as the phosphatidic acid pathway, and it is mainly associated with the liver and adipose tissue. All membrane-localized enzymes are coloured dark green in the image. First, dihydroxyacetone phosphate (or glycerone phosphate) from glycolysis is used by the cytosolic enzyme glycerol-3-phosphate dehydrogenase [NAD(+)] to synthesize sn-glycerol 3-phosphate. Second, the mitochondrial outer membrane enzyme glycerol-3-phosphate acyltransferase esterifies an acyl-group to the sn-1 position of sn-glycerol 3-phosphate to form 1-acyl-sn-glycerol 3-phosphate (lysophosphatidic acid or LPA). The next three steps are localized to the endoplasmic reticulum membrane. The enzyme 1-acyl-sn-glycerol-3-phosphate acyltransferase converts LPA into phosphatidic acid (1,2-diacyl-sn-glycerol 3-phosphate) by esterifying an acyl-group to the sn-2 position of the glycerol backbone. Next, magnesium-dependent phosphatidate phosphatase catalyzes the conversion of phosphatidic acid into diacylglycerol. Last, the enzyme diacylglycerol O-acyltransferase synthesizes triacylglycerol from diacylglycerol and a fatty acyl-CoA.

Proteins:
Glycerol-3-phosphate dehydrogenase [NAD(+)] (Gpd1l, D3ZAP9); Glycerol-3-phosphate acyltransferase 2, mitochondrial (Gpat2, D3ZI76); 1-acylglycerol-3-phosphate O-acyltransferase 1; Lipin 2; Diacylglycerol O-acyltransferase 1 (Dgat1, Q9ERM3)

Metabolites:
Coenzyme A; DG(18:3(9Z,12Z,15Z)/18:4(6Z,9Z,12Z,15Z)/0:0); Dihydroxyacetone phosphate; Glycerol 3-phosphate; Hydrogen Ion; LPA(18:3(9Z,12Z,15Z)/0:0); NAD; NADH; Osbondoyl-CoA; PA(18:3(9Z,12Z,15Z)/18:4(6Z,9Z,12Z,15Z)); Phosphate; Stearidonoyl-CoA; TG(18:3(9Z,12Z,15Z)/18:4(6Z,9Z,12Z,15Z)/22:5(4Z,7Z,10Z,13Z,16Z)); Water; alpha-Linolenoyl-CoA

Reactions:
1. NADH + Dihydroxyacetone phosphate + Hydrogen Ion => NAD + Glycerol 3-phosphate; enzyme: Glycerol-3-phosphate dehydrogenase [NAD(+)], cytoplasmic (Gpd1l)
2. alpha-Linolenoyl-CoA + Glycerol 3-phosphate => Coenzyme A + LPA(18:3(9Z,12Z,15Z)/0:0); enzyme: Glycerol-3-phosphate acyltransferase 2, mitochondrial (Gpat2)
3. Transport: LPA(18:3(9Z,12Z,15Z)/0:0) [Mitochondrial Outer Membrane] => LPA(18:3(9Z,12Z,15Z)/0:0) [Endoplasmic Reticulum Membrane]
4. LPA(18:3(9Z,12Z,15Z)/0:0) + Stearidonoyl-CoA => Coenzyme A + PA(18:3(9Z,12Z,15Z)/18:4(6Z,9Z,12Z,15Z)); enzyme: 1-acylglycerol-3-phosphate O-acyltransferase 1
5. Water + PA(18:3(9Z,12Z,15Z)/18:4(6Z,9Z,12Z,15Z)) => DG(18:3(9Z,12Z,15Z)/18:4(6Z,9Z,12Z,15Z)/0:0) + Phosphate; enzyme: Lipin 2
6. Osbondoyl-CoA + DG(18:3(9Z,12Z,15Z)/18:4(6Z,9Z,12Z,15Z)/0:0) => Coenzyme A + TG(18:3(9Z,12Z,15Z)/18:4(6Z,9Z,12Z,15Z)/22:5(4Z,7Z,10Z,13Z,16Z)); enzyme: Diacylglycerol O-acyltransferase (Dgat1)

Linked pathways:
Glycolysis via Dihydroxyacetone phosphate

Pathway: De Novo Triacylglycerol Biosynthesis TG(18:3(9Z,12Z,15Z)/18:4(6Z,9Z,12Z,15Z)/22:5(4Z,7Z,10Z,13Z,16Z)) (SMP0091127, PW092147)